One subsystem of AGORA2 Escherichia coli O121 H19 str MT 2, a genome-scale metabolic model of Escherichia coli O121 H19 str MT 2, version 2.01: 1146 reactions (part 3 of 6).

376. cerivastatin-M23 diffusion extracellular to periplasm
   cerivastatin-M23 [extracellular space] <=> cerivastatin-M23 [periplasm]

377. cytosine diffusion extracellular to periplasm
   cytosine [extracellular space] <=> cytosine [periplasm]

378. cytosine transport in via proton symport, periplasmatic
   cytosine [periplasm] + proton [periplasm] => cytosine [cytosol] + proton [cytosol]

379. crotonobetaine diffusion extracellular to periplasm
   crotonobetaine [extracellular space] <=> crotonobetaine [periplasm]

380. Crotonobetaine transport, periplasmatic
   crotonobetaine [cytosol] => crotonobetaine [periplasm]

381. Cu2+ diffusion extracellular to periplasm
   Cu2+ [extracellular space] <=> Cu2+ [periplasm]

382. Copper transport via ABC system, periplasmatic
   ATP [cytosol] + Cu2+ [periplasm] + Water [cytosol] => ADP [cytosol] + Cu2+ [cytosol] + proton [cytosol] + hydrogenphosphate [cytosol]

383. Copper export via ATPase, periplasmatic
   ATP [cytosol] + Cu2+ [cytosol] + Water [cytosol] => ADP [cytosol] + Cu2+ [periplasm] + proton [cytosol] + hydrogenphosphate [cytosol]

384. cerivastatin-M1-glucuronide diffusion extracellular to periplasm
   cerivastatin-M1-glucuronide [extracellular space] <=> cerivastatin-M1-glucuronide [periplasm]

385. Glucuronate transport in via proton symport cerivastatin-M1-glucuronide, periplasmatic
   cerivastatin-M1-glucuronide [periplasm] + proton [periplasm] => cerivastatin-M1-glucuronide [cytosol] + proton [cytosol]

386. cerivastatin-M23-glucuronide diffusion extracellular to periplasm
   cerivastatin-M23-glucuronide [extracellular space] <=> cerivastatin-M23-glucuronide [periplasm]

387. Glucuronate transport in via proton symport cerivastatin-M23-glucuronide, periplasmatic
   cerivastatin-M23-glucuronide [periplasm] + proton [periplasm] => cerivastatin-M23-glucuronide [cytosol] + proton [cytosol]

388. Cyanate diffusion extracellular to periplasm
   Cyanate [extracellular space] <=> Cyanate [periplasm]

389. Cyanate transport via proton symport, periplasmatic
   Cyanate [periplasm] + proton [periplasm] => Cyanate [cytosol] + proton [cytosol]

390. Cytidine diffusion extracellular to periplasm
   Cytidine [extracellular space] <=> Cytidine [periplasm]

391. cytidine transport in via proton symport, periplasmatic
   Cytidine [periplasm] + proton [periplasm] => Cytidine [cytosol] + proton [cytosol]

392. Cytidine Transport in via Sodium Symport, periplasmatic
   Cytidine [periplasm] + Sodium [periplasm] => Cytidine [cytosol] + Sodium [cytosol]

393. Clonazepam diffusion extracellular to periplasm
   Clonazepam [extracellular space] <=> Clonazepam [periplasm]

394. Deaminated Amiodarone Glucuronide (M14) diffusion extracellular to periplasm
   Deaminated Amiodarone Glucuronide (M14) [extracellular space] <=> Deaminated Amiodarone Glucuronide (M14) [periplasm]

395. Glucuronate transport in via proton symport Deaminated Amiodarone Glucuronide (M14), periplasmatic
   Deaminated Amiodarone Glucuronide (M14) [periplasm] + proton [periplasm] => Deaminated Amiodarone Glucuronide (M14) [cytosol] + proton [cytosol]

396. beta-glucuronidase reaction product export Deaminated Amiodarone (M5), periplasmatic
   Deaminated Amiodarone (M5) [cytosol] => Deaminated Amiodarone (M5) [periplasm]

397. Deaminated Amiodarone (M5) diffusion extracellular to periplasm
   Deaminated Amiodarone (M5) [extracellular space] <=> Deaminated Amiodarone (M5) [periplasm]

398. 2-deoxyadenosine diffusion extracellular to periplasm
   2-deoxyadenosine [extracellular space] <=> 2-deoxyadenosine [periplasm]

399. deoxyadenosine transport in via proton symport reversible, periplasmatic
   2-deoxyadenosine [periplasm] + proton [periplasm] <=> 2-deoxyadenosine [cytosol] + proton [cytosol]

400. Diclofenac Acyl Glucuronide diffusion extracellular to periplasm
   Diclofenac Acyl Glucuronide [extracellular space] <=> Diclofenac Acyl Glucuronide [periplasm]

401. Glucuronate transport in via proton symport Diclofenac Acyl Glucuronide, periplasmatic
   Diclofenac Acyl Glucuronide [periplasm] + proton [periplasm] => Diclofenac Acyl Glucuronide [cytosol] + proton [cytosol]

402. beta-glucuronidase reaction product export Diclofenac, periplasmatic
   Diclofenac [cytosol] => Diclofenac [periplasm]

403. Diclofenac diffusion extracellular to periplasm
   Diclofenac [extracellular space] <=> Diclofenac [periplasm]

404. Deoxycytidine diffusion extracellular to periplasm
   Deoxycytidine [extracellular space] <=> Deoxycytidine [periplasm]

405. deoxycytidine transport in via proton symport reversible, periplasmatic
   Deoxycytidine [periplasm] + proton [periplasm] <=> Deoxycytidine [cytosol] + proton [cytosol]

406. Di-N-Desethylamiodarone Glucuronide Conjugate (DDEA_Glc)  diffusion extracellular to periplasm
   Di-N-Desethylamiodarone Glucuronide Conjugate (DDEA_Glc) [extracellular space] <=> Di-N-Desethylamiodarone Glucuronide Conjugate (DDEA_Glc) [periplasm]

407. Glucuronate transport in via proton symport Di-N-Desethylamiodarone Glucuronide Conjugate (DDEA_Glc), periplasmatic
   Di-N-Desethylamiodarone Glucuronide Conjugate (DDEA_Glc) [periplasm] + proton [periplasm] => Di-N-Desethylamiodarone Glucuronide Conjugate (DDEA_Glc) [cytosol] + proton [cytosol]

408. beta-glucuronidase reaction product export Di-N-Desethylamiodarone (DDEA), periplasmatic
   Di-N-Desethylamiodarone (DDEA) [cytosol] => Di-N-Desethylamiodarone (DDEA) [periplasm]

409. Di-N-Desethylamiodarone (DDEA)  diffusion extracellular to periplasm
   Di-N-Desethylamiodarone (DDEA) [extracellular space] <=> Di-N-Desethylamiodarone (DDEA) [periplasm]

410. Desmethylastemozole Glucuronide diffusion extracellular to periplasm
   Desmethylastemozole Glucuronide [extracellular space] <=> Desmethylastemozole Glucuronide [periplasm]

411. Glucuronate transport in via proton symport Desmethylastemozole Glucuronide, periplasmatic
   Desmethylastemozole Glucuronide [periplasm] + proton [periplasm] => Desmethylastemozole Glucuronide [cytosol] + proton [cytosol]

412. beta-glucuronidase reaction product export Desmethylastemizole, periplasmatic
   Desmethylastemizole [cytosol] => Desmethylastemizole [periplasm]

413. Desmethylastemizole diffusion extracellular to periplasm
   Desmethylastemizole [extracellular space] <=> Desmethylastemizole [periplasm]

414. Gemcitabine diffusion extracellular to periplasm
   Gemcitabine [extracellular space] <=> Gemcitabine [periplasm]

415. Cytidine Deaminase (Gemcitabine), periplasmatic
   Gemcitabine + Water + proton => 2,2-Difluorodeoxyuridine + Ammonium  (periplasm)

416. 2,2-Difluorodeoxyuridine diffusion extracellular to periplasm
   2,2-Difluorodeoxyuridine [extracellular space] <=> 2,2-Difluorodeoxyuridine [periplasm]

417. Deoxyguanosine diffusion extracellular to periplasm
   Deoxyguanosine [extracellular space] <=> Deoxyguanosine [periplasm]

418. deoxyguanosine transport in via proton symport, periplasmatic
   Deoxyguanosine [periplasm] + proton [periplasm] => Deoxyguanosine [cytosol] + proton [cytosol]

419. 2,3-dihydroxicinnamic acid diffusion extracellular to periplasm
   2,3-dihydroxicinnamic acid [extracellular space] <=> 2,3-dihydroxicinnamic acid [periplasm]

420. 2,3-dihydroxicinnamic acid transport in via proton symport reversible, periplasmatic
   2,3-dihydroxicinnamic acid [periplasm] + proton [periplasm] <=> 2,3-dihydroxicinnamic acid [cytosol] + proton [cytosol]

421. 3-(2,3-Dihydroxyphenyl)propanoate diffusion extracellular to periplasm
   3-(2,3-Dihydroxyphenyl)propanoate [extracellular space] <=> 3-(2,3-Dihydroxyphenyl)propanoate [periplasm]

422. 3-(2,3-Dihydroxyphenyl)propanoate transport in via proton symport reversible, periplasmatic
   3-(2,3-Dihydroxyphenyl)propanoate [periplasm] + proton [periplasm] <=> 3-(2,3-Dihydroxyphenyl)propanoate [cytosol] + proton [cytosol]

423. Digoxin 16-Glucuronide diffusion extracellular to periplasm
   Digoxin 16-Glucuronide [extracellular space] <=> Digoxin 16-Glucuronide [periplasm]

424. Glucuronate transport in via proton symport Digoxin 16-Glucuronide, periplasmatic
   Digoxin 16-Glucuronide [periplasm] + proton [periplasm] => Digoxin 16-Glucuronide [cytosol] + proton [cytosol]

425. beta-glucuronidase reaction product export Digoxin, periplasmatic
   Digoxin [cytosol] => Digoxin [periplasm]

426. Digoxin diffusion extracellular to periplasm
   Digoxin [extracellular space] <=> Digoxin [periplasm]

427. Deoxyinosine diffusion extracellular to periplasm
   Deoxyinosine [extracellular space] <=> Deoxyinosine [periplasm]

428. deoxyinosine transport in via proton symport, periplasmatic
   Deoxyinosine [periplasm] + proton [periplasm] => Deoxyinosine [cytosol] + proton [cytosol]

429. Deleobuvir Glucuronide diffusion extracellular to periplasm
   Deleobuvir Glucuronide [extracellular space] <=> Deleobuvir Glucuronide [periplasm]

430. Glucuronate transport in via proton symport Deleobuvir Glucuronide, periplasmatic
   Deleobuvir Glucuronide [periplasm] + proton [periplasm] => Deleobuvir Glucuronide [cytosol] + proton [cytosol]

431. beta-glucuronidase reaction product export Deleobuvir, periplasmatic
   Deleobuvir [cytosol] => Deleobuvir [periplasm]

432. Deleobuvir diffusion extracellular to periplasm
   Deleobuvir [extracellular space] <=> Deleobuvir [periplasm]

433. Dimethylamine diffusion extracellular to periplasm
   Dimethylamine [extracellular space] <=> Dimethylamine [periplasm]

434. Dimethylamine transport via proton symport, reversible, periplasmatic
   Dimethylamine [periplasm] + proton [periplasm] <=> Dimethylamine [cytosol] + proton [cytosol]

435. Dimethyl sulfoxide diffusion extracellular to periplasm
   Dimethyl sulfoxide [extracellular space] <=> Dimethyl sulfoxide [periplasm]

436. Dimethyl sulfide diffusion extracellular to periplasm
   Dimethyl sulfide [extracellular space] <=> Dimethyl sulfide [periplasm]

437. beta-glucuronidase reaction product export 5-O-Desmethyl Donepezil, periplasmatic
   5-O-Desmethyl Donepezil [cytosol] => 5-O-Desmethyl Donepezil [periplasm]

438. 5-O-Desmethyl Donepezil diffusion extracellular to periplasm
   5-O-Desmethyl Donepezil [extracellular space] <=> 5-O-Desmethyl Donepezil [periplasm]

439. beta-glucuronidase reaction product export 6-O-Desmethyldonepezil, periplasmatic
   6-O-Desmethyldonepezil [cytosol] => 6-O-Desmethyldonepezil [periplasm]

440. 6-O-Desmethyldonepezil diffusion extracellular to periplasm
   6-O-Desmethyldonepezil [extracellular space] <=> 6-O-Desmethyldonepezil [periplasm]

441. Donepezil Metabolite M11 diffusion extracellular to periplasm
   Donepezil Metabolite M11 [extracellular space] <=> Donepezil Metabolite M11 [periplasm]

442. Glucuronate transport in via proton symport Donepezil Metabolite M11, periplasmatic
   Donepezil Metabolite M11 [periplasm] + proton [periplasm] => Donepezil Metabolite M11 [cytosol] + proton [cytosol]

443. Donepezil Metabolite M12 diffusion extracellular to periplasm
   Donepezil Metabolite M12 [extracellular space] <=> Donepezil Metabolite M12 [periplasm]

444. Glucuronate transport in via proton symport Donepezil Metabolite M12, periplasmatic
   Donepezil Metabolite M12 [periplasm] + proton [periplasm] => Donepezil Metabolite M12 [cytosol] + proton [cytosol]

445. Donepezil Metabolite M13 diffusion extracellular to periplasm
   Donepezil Metabolite M13 [extracellular space] <=> Donepezil Metabolite M13 [periplasm]

446. Glucuronate transport in via proton symport Donepezil Metabolite M13, periplasmatic
   Donepezil Metabolite M13 [periplasm] + proton [periplasm] => Donepezil Metabolite M13 [cytosol] + proton [cytosol]

447. Donepezil Metabolite M14 diffusion extracellular to periplasm
   Donepezil Metabolite M14 [extracellular space] <=> Donepezil Metabolite M14 [periplasm]

448. Glucuronate transport in via proton symport Donepezil Metabolite M14, periplasmatic
   Donepezil Metabolite M14 [periplasm] + proton [periplasm] => Donepezil Metabolite M14 [cytosol] + proton [cytosol]

449. beta-glucuronidase reaction product export Donepezil Metabolite M9, periplasmatic
   Donepezil Metabolite M9 [cytosol] => Donepezil Metabolite M9 [periplasm]

450. Donepezil Metabolite M9 diffusion extracellular to periplasm
   Donepezil Metabolite M9 [extracellular space] <=> Donepezil Metabolite M9 [periplasm]

451. Etravarine Dihydroxylated Glucuronide diffusion extracellular to periplasm
   Etravarine Dihydroxylated Glucuronide [extracellular space] <=> Etravarine Dihydroxylated Glucuronide [periplasm]

452. Glucuronate transport in via proton symport Etravarine Dihydroxylated Glucuronide, periplasmatic
   Etravarine Dihydroxylated Glucuronide [periplasm] + proton [periplasm] => Etravarine Dihydroxylated Glucuronide [cytosol] + proton [cytosol]

453. beta-glucuronidase reaction product export Etravarine Dihydroxylated (M4  M5  M6), periplasmatic
   Etravarine Dihydroxylated (M4, M5, M6) [cytosol] => Etravarine Dihydroxylated (M4, M5, M6) [periplasm]

454. Etravarine Dihydroxylated (M4, M5, M6) diffusion extracellular to periplasm
   Etravarine Dihydroxylated (M4, M5, M6) [extracellular space] <=> Etravarine Dihydroxylated (M4, M5, M6) [periplasm]

455. Dihydroxyvoriconazole Glucuronide diffusion extracellular to periplasm
   Dihydroxyvoriconazole Glucuronide [extracellular space] <=> Dihydroxyvoriconazole Glucuronide [periplasm]

456. Glucuronate transport in via proton symport Dihydroxyvoriconazole Glucuronide, periplasmatic
   Dihydroxyvoriconazole Glucuronide [periplasm] + proton [periplasm] => Dihydroxyvoriconazole Glucuronide [cytosol] + proton [cytosol]

457. beta-glucuronidase reaction product export Dihydroxyvoriconazole, periplasmatic
   Dihydroxyvoriconazole [cytosol] => Dihydroxyvoriconazole [periplasm]

458. Dihydroxyvoriconazole diffusion extracellular to periplasm
   Dihydroxyvoriconazole [extracellular space] <=> Dihydroxyvoriconazole [periplasm]

459. 2-deoxy-D-ribose diffusion extracellular to periplasm
   2-deoxy-D-ribose [extracellular space] <=> 2-deoxy-D-ribose [periplasm]

460. Deoxyribose transport via ABC system, periplasmatic
   ATP [cytosol] + 2-deoxy-D-ribose [periplasm] + Water [cytosol] => ADP [cytosol] + 2-deoxy-D-ribose [cytosol] + proton [cytosol] + hydrogenphosphate [cytosol]

461. Deoxyuridine diffusion extracellular to periplasm
   Deoxyuridine [extracellular space] <=> Deoxyuridine [periplasm]

462. deoxyuridine transport in via proton symport, periplasmatic
   Deoxyuridine [periplasm] + proton [periplasm] => Deoxyuridine [cytosol] + proton [cytosol]

463. Dextrorphan O-Glucuronide diffusion extracellular to periplasm
   Dextrorphan O-Glucuronide [extracellular space] <=> Dextrorphan O-Glucuronide [periplasm]

464. Glucuronate transport in via proton symport Dextrorphan O-Glucuronide, periplasmatic
   Dextrorphan O-Glucuronide [periplasm] + proton [periplasm] => Dextrorphan O-Glucuronide [cytosol] + proton [cytosol]

465. beta-glucuronidase reaction product export Dextrorphan, periplasmatic
   Dextrorphan [cytosol] => Dextrorphan [periplasm]

466. Dextrorphan diffusion extracellular to periplasm
   Dextrorphan [extracellular space] <=> Dextrorphan [periplasm]

467. Efavirenz Glucuronide diffusion extracellular to periplasm
   Efavirenz Glucuronide [extracellular space] <=> Efavirenz Glucuronide [periplasm]

468. Glucuronate transport in via proton symport Efavirenz Glucuronide, periplasmatic
   Efavirenz Glucuronide [periplasm] + proton [periplasm] => Efavirenz Glucuronide [cytosol] + proton [cytosol]

469. beta-glucuronidase reaction product export Efavirenz, periplasmatic
   Efavirenz [cytosol] => Efavirenz [periplasm]

470. Efavirenz diffusion extracellular to periplasm
   Efavirenz [extracellular space] <=> Efavirenz [periplasm]

471. Eltrombopag Glucuronide (M2) diffusion extracellular to periplasm
   Eltrombopag Glucuronide (M2) [extracellular space] <=> Eltrombopag Glucuronide (M2) [periplasm]

472. Glucuronate transport in via proton symport Eltrombopag Glucuronide (M2), periplasmatic
   Eltrombopag Glucuronide (M2) [periplasm] + proton [periplasm] => Eltrombopag Glucuronide (M2) [cytosol] + proton [cytosol]

473. Eltrombopag M3 (Glucuronide Conjugate) diffusion extracellular to periplasm
   Eltrombopag M3 (Glucuronide Conjugate) [extracellular space] <=> Eltrombopag M3 (Glucuronide Conjugate) [periplasm]

474. Glucuronate transport in via proton symport Eltrombopag M3 (Glucuronide Conjugate), periplasmatic
   Eltrombopag M3 (Glucuronide Conjugate) [periplasm] + proton [periplasm] => Eltrombopag M3 (Glucuronide Conjugate) [cytosol] + proton [cytosol]

475. Eltrombopag M4 (Glucuronide Conjugate) diffusion extracellular to periplasm
   Eltrombopag M4 (Glucuronide Conjugate) [extracellular space] <=> Eltrombopag M4 (Glucuronide Conjugate) [periplasm]

476. Glucuronate transport in via proton symport Eltrombopag M4 (Glucuronide Conjugate), periplasmatic
   Eltrombopag M4 (Glucuronide Conjugate) [periplasm] + proton [periplasm] => Eltrombopag M4 (Glucuronide Conjugate) [cytosol] + proton [cytosol]

477. beta-glucuronidase reaction product export Eltrombopag, periplasmatic
   Eltrombopag [cytosol] => Eltrombopag [periplasm]

478. Eltrombopag diffusion extracellular to periplasm
   Eltrombopag [extracellular space] <=> Eltrombopag [periplasm]

479. 17beta-estradiol 3-glucosiduronic acid diffusion extracellular to periplasm
   17beta-estradiol 3-glucosiduronic acid [extracellular space] <=> 17beta-estradiol 3-glucosiduronic acid [periplasm]

480. Glucuronate transport in via proton symport estradiol-17-glucuronide, periplasmatic
   17beta-estradiol 3-glucosiduronic acid [periplasm] + proton [periplasm] => 17beta-estradiol 3-glucosiduronic acid [cytosol] + proton [cytosol]

481. beta-glucuronidase reaction product export estradiol, periplasmatic
   Estradiol c [cytosol] => Estradiol c [periplasm]

482. estradiol diffusion extracellular to periplasm
   Estradiol c [extracellular space] <=> Estradiol c [periplasm]

483. 16-Glucuronide-estriol diffusion extracellular to periplasm
   16-Glucuronide-estriol [extracellular space] <=> 16-Glucuronide-estriol [periplasm]

484. Glucuronate transport in via proton symport estriol-16-glucuronide, periplasmatic
   16-Glucuronide-estriol [periplasm] + proton [periplasm] => 16-Glucuronide-estriol [cytosol] + proton [cytosol]

485. beta-glucuronidase reaction product export estriol, periplasmatic
   Estriol c [cytosol] => Estriol c [periplasm]

486. estriol diffusion extracellular to periplasm
   Estriol c [extracellular space] <=> Estriol c [periplasm]

487. estrone 3-glucosiduronic acid diffusion extracellular to periplasm
   estrone 3-glucosiduronic acid [extracellular space] <=> estrone 3-glucosiduronic acid [periplasm]

488. Glucuronate transport in via proton symport Estrone-3-glucuronide, periplasmatic
   estrone 3-glucosiduronic acid [periplasm] + proton [periplasm] => estrone 3-glucosiduronic acid [cytosol] + proton [cytosol]

489. estrone diffusion extracellular to periplasm
   Estrone cytosol [extracellular space] <=> Estrone cytosol [periplasm]

490. beta-glucuronidase reaction product export estrone, periplasmatic
   Estrone cytosol [cytosol] => Estrone cytosol [periplasm]

491. etha[c] diffusion extracellular to periplasm
   Ethanolamine [extracellular space] <=> Ethanolamine [periplasm]

492. Ethanolamine transport in via proton symport, periplasmatic
   Ethanolamine [periplasm] + proton [periplasm] => Ethanolamine [cytosol] + proton [cytosol]

493. ethanesulfonate diffusion extracellular to periplasm
   ethanesulfonate [extracellular space] <=> ethanesulfonate [periplasm]

494. ethanesulfonate transport via ABC system, periplasmatic
   ATP [cytosol] + ethanesulfonate [periplasm] + Water [cytosol] => ADP [cytosol] + ethanesulfonate [cytosol] + proton [cytosol] + hydrogenphosphate [cytosol]

495. ethanol diffusion extracellular to periplasm
   Ethanol [extracellular space] <=> Ethanol [periplasm]

496. ethanol reversible transport via proton symport, periplasmatic
   Ethanol [periplasm] + proton [periplasm] <=> Ethanol [cytosol] + proton [cytosol]

497. Ezetimibe Glucuronide diffusion extracellular to periplasm
   Ezetimibe Glucuronide [extracellular space] <=> Ezetimibe Glucuronide [periplasm]

498. Glucuronate transport in via proton symport Ezetimibe Glucuronide, periplasmatic
   Ezetimibe Glucuronide [periplasm] + proton [periplasm] => Ezetimibe Glucuronide [cytosol] + proton [cytosol]

499. beta-glucuronidase reaction product export Ezetimibe, periplasmatic
   Ezetimibe [cytosol] => Ezetimibe [periplasm]

500. Ezetimibe diffusion extracellular to periplasm
   Ezetimibe [extracellular space] <=> Ezetimibe [periplasm]

501. formaldehyde diffusion extracellular to periplasm
   formaldehyde [extracellular space] <=> formaldehyde [periplasm]

502. Free Diffusion, periplasmatic
   formaldehyde [periplasm] <=> formaldehyde [cytosol]

503. 5-Fluorocytosine diffusion extracellular to periplasm
   5-Fluorocytosine [extracellular space] <=> 5-Fluorocytosine [periplasm]

504. 5-fluorocytosine transport via Faciliated Diffusion, periplasmatic
   5-Fluorocytosine [periplasm] <=> 5-Fluorocytosine [cytosol]

505. Fe2+ diffusion extracellular to periplasm
   Fe2+ [extracellular space] <=> Fe2+ [periplasm]

506. iron (II) transport via ABC system, periplasmatic
   ATP [cytosol] + Fe2+ [periplasm] + Water [cytosol] => ADP [cytosol] + Fe2+ [cytosol] + proton [cytosol] + hydrogenphosphate [cytosol]

507. Fe3+ diffusion extracellular to periplasm
   Fe3+ [extracellular space] <=> Fe3+ [periplasm]

508. iron (III) transport via ABC system, periplasmatic, EC 3.6.3.30
   ATP [cytosol] + Fe3+ [periplasm] + Water [cytosol] => ADP [cytosol] + Fe3+ [cytosol] + proton [cytosol] + hydrogenphosphate [cytosol]

509. iron III transport, periplasmatic
   Fe3+ [periplasm] => Fe3+ [cytosol]

510. Ferrichrome diffusion extracellular to periplasm
   Ferrichrome [extracellular space] <=> Ferrichrome [periplasm]

511. Ferrichrome transport via ABC module, periplasmatic, EC 3.6.3.34
   ATP [cytosol] + Ferrichrome [periplasm] + Water [cytosol] => ADP [cytosol] + Ferrichrome [cytosol] + proton [cytosol] + hydrogenphosphate [cytosol]

512. Folate secretion, periplasmatic
   Folate [cytosol] => Folate [periplasm]

513. Folate diffusion extracellular to periplasm
   Folate [extracellular space] <=> Folate [periplasm]

514. Formate diffusion extracellular to periplasm
   Formate [extracellular space] <=> Formate [periplasm]

515. formate transport in via proton symport, periplasmatic
   Formate [periplasm] + proton [periplasm] <=> Formate [cytosol] + proton [cytosol]

516. D-Fructuronate diffusion extracellular to periplasm
   D-Fructuronate [extracellular space] <=> D-Fructuronate [periplasm]

517. D-fructuronate transport via proton symport, reversible, periplasmatic
   D-Fructuronate [periplasm] + proton [periplasm] <=> D-Fructuronate [cytosol] + proton [cytosol]

518. D-Fructose diffusion extracellular to periplasm
   D-Fructose [extracellular space] <=> D-Fructose [periplasm]

519. D-fructose transport via PEP:Pyr PTS, periplasmatic
   D-Fructose [periplasm] + Phosphoenolpyruvate [cytosol] => D-Fructose 1-phosphate [cytosol] + Pyruvate [cytosol]

520. L-Fucose 1-phosphate diffusion extracellular to periplasm
   L-Fucose 1-phosphate [extracellular space] <=> L-Fucose 1-phosphate [periplasm]

521. Fucose 1-phosphate transport via phosphate antiport, periplasmatic
   L-Fucose 1-phosphate [periplasm] + 2 hydrogenphosphate [cytosol] <=> L-Fucose 1-phosphate [cytosol] + 2 hydrogenphosphate [periplasm]

522. Fumarate diffusion extracellular to periplasm
   Fumarate [extracellular space] <=> Fumarate [periplasm]

523. Fumarate transport via proton symport (2 H), periplasmatic
   Fumarate [periplasm] + 2 proton [periplasm] => Fumarate [cytosol] + 2 proton [cytosol]

524. Fumarate transport via diffusion, periplasmatic
   Fumarate [cytosol] <=> Fumarate [periplasm]

525. fumarate irreversible transport via symport, periplasmatic
   Fumarate [periplasm] + proton [periplasm] => Fumarate [cytosol] + proton [cytosol]

526. fluvstatin-glucuronide diffusion extracellular to periplasm
   fluvstatin-glucuronide [extracellular space] <=> fluvstatin-glucuronide [periplasm]

527. Glucuronate transport in via proton symport fluvstatin-glucuronide, periplasmatic
   fluvstatin-glucuronide [periplasm] + proton [periplasm] => fluvstatin-glucuronide [cytosol] + proton [cytosol]

528. des-isopropyl-dihydro-fluvastatin-tetranor-glucuronide diffusion extracellular to periplasm
   des-isopropyl-dihydro-fluvastatin-tetranor-glucuronide [extracellular space] <=> des-isopropyl-dihydro-fluvastatin-tetranor-glucuronide [periplasm]

529. Glucuronate transport in via proton symport des-isopropyl-dihydro-fluvastatin-tetranor-glucuronide, periplasmatic
   des-isopropyl-dihydro-fluvastatin-tetranor-glucuronide [periplasm] + proton [periplasm] => des-isopropyl-dihydro-fluvastatin-tetranor-glucuronide [cytosol] + proton [cytosol]

530. beta-glucuronidase reaction product export des-isopropyl-dihydro-fluvastatin-tetranor, periplasmatic
   des-isopropyl-dihydro-fluvastatin-tetranor [cytosol] => des-isopropyl-dihydro-fluvastatin-tetranor [periplasm]

531. des-isopropyl-dihydro-fluvastatin-tetranor diffusion extracellular to periplasm
   des-isopropyl-dihydro-fluvastatin-tetranor [extracellular space] <=> des-isopropyl-dihydro-fluvastatin-tetranor [periplasm]

532. beta-glucuronidase reaction product export fluvastatin, periplasmatic
   fluvastatin [cytosol] => fluvastatin [periplasm]

533. fluvastatin diffusion extracellular to periplasm
   fluvastatin [extracellular space] <=> fluvastatin [periplasm]

534. D-Glucose 6-phosphate diffusion extracellular to periplasm
   D-Glucose 6-phosphate [extracellular space] <=> D-Glucose 6-phosphate [periplasm]

535. Glucose-6-phosphate transport via phosphate antiport, periplasmatic
   D-Glucose 6-phosphate [periplasm] + 2 hydrogenphosphate [cytosol] => D-Glucose 6-phosphate [cytosol] + 2 hydrogenphosphate [periplasm]

536. D-Galactonate diffusion extracellular to periplasm
   D-Galactonate [extracellular space] <=> D-Galactonate [periplasm]

537. D-galactonate transport via proton symport, reversible, periplasmatic
   D-Galactonate [periplasm] + proton [periplasm] <=> D-Galactonate [cytosol] + proton [cytosol]

538. D-Galactarate diffusion extracellular to periplasm
   D-Galactarate [extracellular space] <=> D-Galactarate [periplasm]

539. galactarate transport in via proton symport, periplasmatic
   D-Galactarate [periplasm] + proton [periplasm] <=> D-Galactarate [cytosol] + proton [cytosol]

540. galactitol diffusion extracellular to periplasm
   galactitol [extracellular space] <=> galactitol [periplasm]

541. Galactitol transport via PEP:Pyr PTS, periplasmatic
   galactitol [periplasm] + Phosphoenolpyruvate [cytosol] => Galactitol 1-phosphate [cytosol] + Pyruvate [cytosol]

542. galacturonate transport in via proton symport, periplasmatic
   D-Galacturonate [cytosol] + proton [cytosol] <=> D-Galacturonate [periplasm] + proton [periplasm]

543. D-Galacturonate diffusion extracellular to periplasm
   D-Galacturonate [extracellular space] <=> D-Galacturonate [periplasm]

544. D-Galactose diffusion extracellular to periplasm
   D-Galactose [extracellular space] <=> D-Galactose [periplasm]

545. D-galactose transport via ABC system, periplasmatic, EC 3.6.3.17
   ATP [cytosol] + D-Galactose [periplasm] + Water [cytosol] => ADP [cytosol] + D-Galactose [cytosol] + proton [cytosol] + hydrogenphosphate [cytosol]

546. Galactose Transport (Uniport), periplasmatic
   D-Galactose [periplasm] <=> D-Galactose [cytosol]

547. D-Galactose Transport via Proton Symport, periplasmatic
   D-Galactose [periplasm] + 2 proton [periplasm] => D-Galactose [cytosol] + 2 proton [cytosol]

548. D-Glucosamine diffusion extracellular to periplasm
   D-Glucosamine [extracellular space] <=> D-Glucosamine [periplasm]

549. D-glucosamine transport via PEP:Pyr PTS, periplasmatic
   D-Glucosamine [periplasm] + Phosphoenolpyruvate [cytosol] => D-Glucosamine 6-phosphate [cytosol] + Pyruvate [cytosol]

550. gamma-butyrobetaine transport, periplasmatic
   gamma-butyrobetaine [cytosol] => gamma-butyrobetaine [periplasm]

551. glucuronide-conjugate of 3-methoxy-acetaminophen diffusion extracellular to periplasm
   glucuronide-conjugate of 3-methoxy-acetaminophen [extracellular space] <=> glucuronide-conjugate of 3-methoxy-acetaminophen [periplasm]

552. Glucuronate transport in via proton symport glucuronide-conjugate of 3-methoxy-acetaminophen, periplasmatic
   glucuronide-conjugate of 3-methoxy-acetaminophen [periplasm] + proton [periplasm] => glucuronide-conjugate of 3-methoxy-acetaminophen [cytosol] + proton [cytosol]

553. D-gluconate diffusion extracellular to periplasm
   D-gluconate [extracellular space] <=> D-gluconate [periplasm]

554. D-gluconate transport via proton symport, reversible, periplasmatic
   D-gluconate [periplasm] + proton [periplasm] <=> D-gluconate [cytosol] + proton [cytosol]

555. D-glucarate(2-) diffusion extracellular to periplasm
   D-glucarate(2-) [extracellular space] <=> D-glucarate(2-) [periplasm]

556. glucarate transport in via proton symport, periplasmatic
   D-glucarate(2-) [periplasm] + proton [periplasm] <=> D-glucarate(2-) [cytosol] + proton [cytosol]

557. D-glucuronate diffusion extracellular to periplasm
   D-glucuronate [extracellular space] <=> D-glucuronate [periplasm]

558. glucuronate transport in via proton symport, periplasmatic
   D-glucuronate [periplasm] + proton [periplasm] <=> D-glucuronate [cytosol] + proton [cytosol]

559. D-glucose diffusion extracellular to periplasm
   D-glucose [extracellular space] <=> D-glucose [periplasm]

560. D-glucose transport via ABC system, periplasmatic, EC 3.6.3.17
   ATP [cytosol] + D-glucose [periplasm] + Water [cytosol] => ADP [cytosol] + D-glucose [cytosol] + proton [cytosol] + hydrogenphosphate [cytosol]

561. D-glucose transport via PEP:Pyr PTS, periplasmatic
   D-glucose [periplasm] + Phosphoenolpyruvate [cytosol] => D-Glucose 6-phosphate [cytosol] + Pyruvate [cytosol]

562. L-glutamine diffusion extracellular to periplasm
   L-glutamine [extracellular space] <=> L-glutamine [periplasm]

563. L-glutamine transport via ABC system, periplasmatic, EC 3.6.3.21
   ATP [cytosol] + L-glutamine [periplasm] + Water [cytosol] => ADP [cytosol] + L-glutamine [cytosol] + proton [cytosol] + hydrogenphosphate [cytosol]

564. L-glutamine reversible transport via proton symport, periplasmatic
   L-glutamine [periplasm] + proton [periplasm] <=> L-glutamine [cytosol] + proton [cytosol]

565. Galantamine Glucuronide diffusion extracellular to periplasm
   Galantamine Glucuronide [extracellular space] <=> Galantamine Glucuronide [periplasm]

566. Glucuronate transport in via proton symport Galantamine Glucuronide, periplasmatic
   Galantamine Glucuronide [periplasm] + proton [periplasm] => Galantamine Glucuronide [cytosol] + proton [cytosol]

567. beta-glucuronidase reaction product export Galantamine, periplasmatic
   Galantamine [cytosol] => Galantamine [periplasm]

568. Galantamine diffusion extracellular to periplasm
   Galantamine [extracellular space] <=> Galantamine [periplasm]

569. L-glutamate diffusion extracellular to periplasm
   L-glutamate [extracellular space] <=> L-glutamate [periplasm]

570. L-glutamate transport via ABC system, periplasmatic, EC 3.6.3.21
   ATP [cytosol] + L-glutamate [periplasm] + Water [cytosol] => ADP [cytosol] + L-glutamate [cytosol] + proton [cytosol] + hydrogenphosphate [cytosol]

571. L-glutamate transport in via proton symport, periplasmatic
   L-glutamate [periplasm] + proton [periplasm] => L-glutamate [cytosol] + proton [cytosol]

572. Major Facilitator (Mfs) Tcdb:2.A.18.6.3, periplasmatic
   L-glutamate [periplasm] + Sodium [periplasm] => L-glutamate [cytosol] + Sodium [cytosol]

573. Glycyl-L-asparagine diffusion extracellular to periplasm
   Glycyl-L-asparagine [extracellular space] <=> Glycyl-L-asparagine [periplasm]

Subsystem: Transport, periplasmatic